Histidine metabolism in an organism or community that the file does not name
Subsystem of bin2_IDBA_re-assembly_contigs.fa_assembly.RAST.mdl (vicru93/Community-scale-metabolic-modelling-in-AD), a genome-scale metabolic model of an organism or community that the file does not name. It holds 10 reactions and 21 genes.
The model file names no subsystems; reactions are grouped by the subsystem or pathway that their identifiers have in BiGG, VMH, KEGG or MetaCyc, so a group may be only a fragment of its pathway.

reaction | equation | compartment | EC | gene rule | PMID
5-Amino-2-oxopentanoate:2-oxoglutarate aminotransferase | 2-Oxoglutarate + L-histidinol-phosphate <-> L-Glutamate + imidazole acetol-phosphate | cytosol | 2.6.1.9 | bin2_IDBA_re-assembly_contigs.fa_assembly.RAST.CDS.2356_mRNA and bin2_IDBA_re-assembly_contigs.fa_assembly.RAST.CDS.2356 | -
1-(5-phospho-D-ribosyl)-ATP:diphosphate phospho-alpha-D-ribosyl-transferase | ATP + PRPP -> PPi + H+ + Phosphoribosyl-ATP | cytosol | 2.4.2.17 | (bin2_IDBA_re-assembly_contigs.fa_assembly.RAST.CDS.2192 and bin2_IDBA_re-assembly_contigs.fa_assembly.RAST.CDS.2192_mRNA) or bin2_IDBA_re-assembly_contigs.fa_assembly.RAST.CDS.2354 | -
Phosphoribosyl-ATP pyrophosphohydrolase | H2O + Phosphoribosyl-ATP -> PPi + 2 H+ + Phosphoribosyl-AMP | cytosol | 3.6.1.31 | - | -
1-(5-phospho-D-ribosyl)-AMP 1,6-hydrolase | H2O + Phosphoribosyl-AMP <-> phosphoribosylformiminoaicar-phosphate | cytosol | 3.5.4.19 | bin2_IDBA_re-assembly_contigs.fa_assembly.RAST.CDS.1676_mRNA and bin2_IDBA_re-assembly_contigs.fa_assembly.RAST.CDS.1676 | -
N-(5'-Phospho-D-ribosylformimino)-5-amino-1- (5''-phospho-D-ribosyl)-4-imidazolecarboxamide ketol-isomerase | H+ + phosphoribosylformiminoaicar-phosphate <-> phosphoribulosylformimino-AICAR-phosphate | cytosol | 5.3.1.16 | bin2_IDBA_re-assembly_contigs.fa_assembly.RAST.CDS.1674_mRNA and bin2_IDBA_re-assembly_contigs.fa_assembly.RAST.CDS.1674 | -
Imidazole-glycerol-3-phosphate synthase | L-Glutamine + phosphoribulosylformimino-AICAR-phosphate -> L-Glutamate + 2 H+ + D-erythro-imidazol-glycerol-phosphate + AICAR | cytosol | 4.3.2.10, 4.1.3.-, 2.4.2.- | bin2_IDBA_re-assembly_contigs.fa_assembly.RAST.CDS.1673_mRNA and bin2_IDBA_re-assembly_contigs.fa_assembly.RAST.CDS.1675 and bin2_IDBA_re-assembly_contigs.fa_assembly.RAST.CDS.2359_mRNA and bin2_IDBA_re-assembly_contigs.fa_assembly.RAST.CDS.1673 and bin2_IDBA_re-assembly_contigs.fa_assembly.RAST.CDS.1675_mRNA and bin2_IDBA_re-assembly_contigs.fa_assembly.RAST.CDS.2359 | -
D-erythro-1-(Imidazol-4-yl)glycerol 3-phosphate hydro-lyase | D-erythro-imidazol-glycerol-phosphate -> H2O + imidazole acetol-phosphate | cytosol | 4.2.1.19 | bin2_IDBA_re-assembly_contigs.fa_assembly.RAST.CDS.2357 and bin2_IDBA_re-assembly_contigs.fa_assembly.RAST.CDS.2357_mRNA | -
L-Histidinol-phosphate phosphohydrolase | H2O + L-histidinol-phosphate -> Phosphate + L-Histidinol | cytosol | 3.1.3.15 | bin2_IDBA_re-assembly_contigs.fa_assembly.RAST.CDS.232 and bin2_IDBA_re-assembly_contigs.fa_assembly.RAST.CDS.232_mRNA | -
L-Histidinol:NAD+ oxidoreductase | NAD + L-Histidinol <-> NADH + H+ + L-Histidinal | cytosol | 1.1.1.23 | bin2_IDBA_re-assembly_contigs.fa_assembly.RAST.CDS.2355 and bin2_IDBA_re-assembly_contigs.fa_assembly.RAST.CDS.2355_mRNA | -
L-Histidinal:NAD+ oxidoreductase | H2O + NAD + L-Histidinal -> NADH + 2 H+ + L-Histidine | cytosol | 1.1.1.23 | bin2_IDBA_re-assembly_contigs.fa_assembly.RAST.CDS.2355 and bin2_IDBA_re-assembly_contigs.fa_assembly.RAST.CDS.2355_mRNA | -